Biosynthesis of cofactors - Lacipirellula limnantheis
KEGG pathway llh01240
Organism: Lacipirellula limnantheis (Prokaryotes > Bacteria > Planctomycetota > Lacipirellula)
The steps and any description are KEGG's general ones. This genome's genes are matched to them by orthology.
Class: Pathway map

## Heme biosynthesis, bacteria, glutamyl-tRNA => coproporphyrin III => heme (module M00926, complete in this genome)
(1) L-Glutamyl-tRNA(Glu) => (S)-4-Amino-5-oxopentanoate. L-Glutamyl-tRNA(Glu) + NADPH + H+ <=> (S)-4-Amino-5-oxopentanoate + tRNA(Glu) + NADP+ (R04109, EC 1.2.1.70). Catalysed by glutamyl-tRNA reductase: hemA (I41_55630).
(2) (S)-4-Amino-5-oxopentanoate => 5-Aminolevulinate. 5-Aminolevulinate <=> (S)-4-Amino-5-oxopentanoate (R02272, EC 5.4.3.8). Catalysed by glutamate-1-semialdehyde 2,1-aminomutase: hemL (I41_21200), hemL1 (I41_22100).
(3) 5-Aminolevulinate => Porphobilinogen. 2 5-Aminolevulinate <=> Porphobilinogen + 2 H2O (R00036, EC 4.2.1.24). Catalysed by porphobilinogen synthase: hemB (I41_19380).
(4) Porphobilinogen => Hydroxymethylbilane. 4 Porphobilinogen + H2O <=> Hydroxymethylbilane + 4 Ammonia (R00084, EC 2.5.1.61). Catalysed by hydroxymethylbilane synthase: hemC (I41_14650).
(5) Hydroxymethylbilane => Uroporphyrinogen III. Hydroxymethylbilane <=> Uroporphyrinogen III + H2O (R03165, EC 4.2.1.75). Catalysed by uroporphyrinogen III methyltransferase / synthase: nasF (I41_35440).
(6) Uroporphyrinogen III => Coproporphyrinogen III. Uroporphyrinogen III <=> Coproporphyrinogen III + 4 CO2 (R03197, EC 4.1.1.37). Catalysed by uroporphyrinogen decarboxylase: hemE (I41_53810).
(7) Coproporphyrinogen III => Coproporphyrin III. Coproporphyrinogen III + 3 Oxygen <=> Coproporphyrin III + 3 Hydrogen peroxide (R04178, EC 1.3.3.15). Catalysed by protoporphyrinogen/coproporphyrinogen III oxidase: hemY_1 (I41_09690).
(8) Coproporphyrin III => Fe-coproporphyrin III. Fe-coproporphyrin III + 2 H+ <=> Coproporphyrin III + Fe2+ (R11329, EC 4.99.1.9). Catalysed by protoporphyrin/coproporphyrin ferrochelatase: hemH (I41_19950).
(9) Fe-coproporphyrin III => Heme. Fe-coproporphyrin III + 2 Hydrogen peroxide <=> Heme + 2 CO2 + 4 H2O (R11522, EC 1.3.98.5). Catalysed by hydrogen peroxide-dependent heme synthase: I41_18120.

## Pyrimidine ribonucleotide biosynthesis, UMP => UDP/UTP,CDP/CTP (module M00052, complete in this genome)
(1) UMP <=> UDP. ATP + UMP <=> ADP + UDP (R00158, EC 2.7.4.22). Catalysed by uridylate kinase: pyrH (I41_12900).
(2) UDP <=> UTP. ATP + UDP <=> ADP + UTP (R00156, EC 2.7.4.6). Catalysed by nucleoside-diphosphate kinase: ndk (I41_29850).
(3) UTP => CTP. ATP + UTP + Ammonia <=> ADP + Orthophosphate + CTP (R00571, EC 6.3.4.2). Catalysed by CTP synthase: pyrG (I41_17390). Alternatively: ATP + UTP + L-Glutamine + H2O <=> ADP + Orthophosphate + CTP + L-Glutamate (R00573, EC 6.3.4.2). Catalysed by CTP synthase: pyrG.
(4) CTP <=> CDP. ATP + CDP <=> ADP + CTP (R00570, EC 2.7.4.6). Catalysed by nucleoside-diphosphate kinase: ndk.

## NAD biosynthesis, aspartate => quinolinate => NAD (module M00115, complete in this genome)
(1) L-Aspartate => Iminoaspartate. L-Aspartate + Oxygen <=> Iminoaspartate + Hydrogen peroxide (R00481, EC 1.4.3.16). Catalysed by L-aspartate oxidase: nadB (I41_46480).
(2) Iminoaspartate => Quinolinate. Quinolinate + 2 H2O + Orthophosphate <=> Iminoaspartate + Glycerone phosphate (R04292, EC 2.5.1.72). Catalysed by quinolinate synthase: nadA (I41_03260).
(3) Quinolinate => Nicotinate D-ribonucleotide. Nicotinate D-ribonucleotide + Diphosphate + CO2 <=> Quinolinate + 5-Phospho-alpha-D-ribose 1-diphosphate (R03348, EC 2.4.2.19). Catalysed by nicotinate-nucleotide pyrophosphorylase (carboxylating): nadC (I41_39780).
(4) Nicotinate D-ribonucleotide => Deamino-NAD+. ATP + Nicotinate D-ribonucleotide <=> Diphosphate + Deamino-NAD+ (R03005, EC 2.7.7.18). Catalysed by nicotinate-nucleotide adenylyltransferase: nadD (I41_04410).
(5) Deamino-NAD+ => NAD+. ATP + Deamino-NAD+ + L-Glutamine + H2O <=> AMP + Diphosphate + NAD+ + L-Glutamate (R00257, EC 6.3.5.1). Catalysed by NAD+ synthase (glutamine-hydrolysing): nadE (I41_20440).

## Coenzyme A biosynthesis, pantothenate => CoA (module M00120, complete in this genome)
(1) Pantothenate => D-4'-Phosphopantothenate. ATP + Pantothenate <=> ADP + D-4'-Phosphopantothenate (R03018, EC 2.7.1.33). Catalysed by type III pantothenate kinase: coaX (I41_54230).
(2) D-4'-Phosphopantothenate => (R)-4'-Phosphopantothenoyl-L-cysteine. CTP + D-4'-Phosphopantothenate + L-Cysteine <=> CMP + Diphosphate + (R)-4'-Phosphopantothenoyl-L-cysteine (R04231, EC 6.3.2.5). Catalysed by phosphopantothenoylcysteine decarboxylase / phosphopantothenate---cysteine ligase: coaBC_1 (I41_18970).
(3) (R)-4'-Phosphopantothenoyl-L-cysteine => Pantetheine 4'-phosphate. (R)-4'-Phosphopantothenoyl-L-cysteine <=> Pantetheine 4'-phosphate + CO2 (R03269, EC 4.1.1.36). Catalysed by phosphopantothenoylcysteine decarboxylase / phosphopantothenate---cysteine ligase: coaBC_1.
(4) Pantetheine 4'-phosphate => Dephospho-CoA. ATP + Pantetheine 4'-phosphate <=> Diphosphate + Dephospho-CoA (R03035, EC 2.7.7.3). Catalysed by pantetheine-phosphate adenylyltransferase: coaD (I41_41280).
(5) Dephospho-CoA => CoA. ATP + Dephospho-CoA <=> ADP + CoA (R00130, EC 2.7.1.24). Catalysed by dephospho-CoA kinase: coaE (I41_31710).

## Biotin biosynthesis, pimeloyl-ACP/CoA => biotin (module M00123, complete in this genome)
(1) Pimeloyl-[acyl-carrier protein] => 8-Amino-7-oxononanoate. Pimeloyl-[acyl-carrier protein] + L-Alanine <=> 8-Amino-7-oxononanoate + Acyl-carrier protein + CO2 (R10124, EC 2.3.1.47). Catalysed by 8-amino-7-oxononanoate synthase: bioF (I41_53910).
(2) New starting compound: Pimeloyl-CoA => 8-Amino-7-oxononanoate. Pimeloyl-CoA + L-Alanine <=> 8-Amino-7-oxononanoate + CoA + CO2 (R03210, EC 2.3.1.47). Catalysed by 8-amino-7-oxononanoate synthase: bioF.
(3) 8-Amino-7-oxononanoate => 7,8-Diaminononanoate. S-Adenosyl-L-methionine + 8-Amino-7-oxononanoate <=> S-Adenosyl-4-methylthio-2-oxobutanoate + 7,8-Diaminononanoate (R03231, EC 2.6.1.62). Catalysed by adenosylmethionine---8-amino-7-oxononanoate aminotransferase: bioK (I41_31680).
(4) 7,8-Diaminononanoate => Dethiobiotin. ATP + 7,8-Diaminononanoate + CO2 <=> ADP + Orthophosphate + Dethiobiotin (R03182, EC 6.3.3.3). Catalysed by dethiobiotin synthetase: bioD1 (I41_52360).
(5) Dethiobiotin => Biotin. Dethiobiotin + Sulfur donor + 2 S-Adenosyl-L-methionine + 2 e- + 2 H+ <=> Biotin + 2 L-Methionine + 2 5'-Deoxyadenosine (R01078, EC 2.8.1.6). Catalysed by biotin synthase: bioB (I41_44530).

## Molybdenum cofactor biosynthesis, GTP => molybdenum cofactor (module M00880, complete in this genome)
(1) GTP => (8S)-3',8-Cyclo-7,8-dihydroguanosine 5'-triphosphate. GTP + S-Adenosyl-L-methionine + Reduced acceptor <=> (8S)-3',8-Cyclo-7,8-dihydroguanosine 5'-triphosphate + 5'-Deoxyadenosine + L-Methionine + Acceptor (R09394, EC 4.1.99.22). Catalysed by GTP 3',8-cyclase: moaA_1 (I41_20640).
(2) (8S)-3',8-Cyclo-7,8-dihydroguanosine 5'-triphosphate => Precursor Z. (8S)-3',8-Cyclo-7,8-dihydroguanosine 5'-triphosphate + H2O <=> Precursor Z + Diphosphate (R11372, EC 4.6.1.17). Catalysed by cyclic pyranopterin monophosphate synthase: moaC1 (I41_12370).
(3) Precursor Z => Molybdopterin. Precursor Z + 2 Thiocarboxy-[sulfur-carrier protein] <=> Molybdopterin + 2 Sulfur-carrier protein (R09395, EC 2.8.1.12). Catalysed by molybdopterin synthase catalytic subunit: moaE1 (I41_20630).
(4) Molybdopterin => Adenylated molybdopterin. ATP + Molybdopterin <=> Diphosphate + Adenylated molybdopterin (R09726, EC 2.7.7.75). Catalysed by molybdopterin adenylyltransferase: moaB (I41_52850).
(5) Adenylated molybdopterin => Molybdoenzyme molybdenum cofactor. Adenylated molybdopterin + Molybdate <=> Molybdoenzyme molybdenum cofactor + AMP + H2O (R09735, EC 2.10.1.1). Catalysed by molybdopterin molybdotransferase: moeA (I41_02820).

## Adenine ribonucleotide biosynthesis, IMP => ADP,ATP (module M00049, complete in this genome)
(1) IMP => N6-(1,2-Dicarboxyethyl)-AMP. GTP + IMP + L-Aspartate <=> GDP + Orthophosphate + N6-(1,2-Dicarboxyethyl)-AMP (R01135, EC 6.3.4.4). Catalysed by adenylosuccinate synthase: purA (I41_13020).
(2) N6-(1,2-Dicarboxyethyl)-AMP => AMP. N6-(1,2-Dicarboxyethyl)-AMP <=> Fumarate + AMP (R01083, EC 4.3.2.2). Catalysed by adenylosuccinate lyase: purB (I41_43610).
(3) AMP => ADP. ATP + AMP <=> 2 ADP (R00127, EC 2.7.4.3). Catalysed by adenylate kinase: adk (I41_54400).
(4) ADP => ATP. ATP + NDP <=> ADP + Nucleoside triphosphate (R00331, EC 2.7.4.6). Catalysed by nucleoside-diphosphate kinase: ndk.

## Heme biosynthesis, plants and bacteria, glutamate => heme (module M00121, partly present)
(1) L-Glutamate => L-Glutamyl-tRNA(Glu). tRNA(Glu) + L-Glutamate + ATP <=> L-Glutamyl-tRNA(Glu) + Diphosphate + AMP (R05578, EC 6.1.1.17). Catalysed by glutamyl-tRNA synthetase: gltX_1 (I41_00550), gltX_2 (I41_32850).
(2) L-Glutamyl-tRNA(Glu) => (S)-4-Amino-5-oxopentanoate. Reaction R04109 (hemA), as in step 1 of module M00926.
(3) (S)-4-Amino-5-oxopentanoate => 5-Aminolevulinate. Reaction R02272 (hemL, hemL1), as in step 2 of module M00926.
(4) 5-Aminolevulinate => Porphobilinogen. Reaction R00036 (hemB), as in step 3 of module M00926.
(5) Porphobilinogen => Hydroxymethylbilane. Reaction R00084 (hemC), as in step 4 of module M00926.
(6) Hydroxymethylbilane => Uroporphyrinogen III. Reaction R03165 (nasF), as in step 5 of module M00926.
(7) Uroporphyrinogen III => Coproporphyrinogen III. Reaction R03197 (hemE), as in step 6 of module M00926.
(8) Coproporphyrinogen III => Protoporphyrinogen IX. Reaction R03220 or R06895. No gene is listed for this step.
(9) Protoporphyrinogen IX => Protoporphyrin. Protoporphyrinogen IX + 3 Oxygen <=> Protoporphyrin + 3 Hydrogen peroxide (R03222, EC 1.3.3.4). Catalysed by protoporphyrinogen/coproporphyrinogen III oxidase: hemY_1.
(10) Protoporphyrin => Heme. Protoporphyrin + Fe2+ <=> Heme + 2 H+ (R00310, EC 4.98.1.1). Catalysed by protoporphyrin/coproporphyrin ferrochelatase: hemH.

## Riboflavin biosynthesis, plants and bacteria, GTP => riboflavin/FMN/FAD (module M00125, partly present)
(1) GTP => 2,5-Diamino-6-(5-phospho-D-ribosylamino)pyrimidin-4(3H)-one. GTP + 4 H2O <=> Formate + 2,5-Diamino-6-(5-phospho-D-ribosylamino)pyrimidin-4(3H)-one + 2 Orthophosphate (R00425, EC 3.5.4.25). Catalysed by 3,4-dihydroxy 2-butanone 4-phosphate synthase / GTP cyclohydrolase II: ribBA (I41_00720).
(2) 2,5-Diamino-6-(5-phospho-D-ribosylamino)pyrimidin-4(3H)-one => 5-Amino-6-(5'-phosphoribosylamino)uracil. 2,5-Diamino-6-(5-phospho-D-ribosylamino)pyrimidin-4(3H)-one + H2O <=> 5-Amino-6-(5'-phosphoribosylamino)uracil + Ammonia (R03459, EC 3.5.4.26). Catalysed by diaminohydroxyphosphoribosylaminopyrimidine deaminase / 5-amino-6-(5-phosphoribosylamino)uracil reductase: ribD (I41_10850).
(3) 5-Amino-6-(5'-phosphoribosylamino)uracil => 5-Amino-6-(5'-phospho-D-ribitylamino)uracil. 5-Amino-6-(5'-phospho-D-ribitylamino)uracil + NADP+ <=> 5-Amino-6-(5'-phosphoribosylamino)uracil + NADPH + H+ (R03458, EC 1.1.1.193). Catalysed by diaminohydroxyphosphoribosylaminopyrimidine deaminase / 5-amino-6-(5-phosphoribosylamino)uracil reductase: ribD.
(4) 5-Amino-6-(5'-phospho-D-ribitylamino)uracil => 5-Amino-6-(1-D-ribitylamino)uracil. Reaction R07280. No gene is listed for this step.
(5) New starting compound: D-Ribulose 5-phosphate => L-3,4-Dihydroxybutan-2-one 4-phosphate. D-Ribulose 5-phosphate <=> L-3,4-Dihydroxybutan-2-one 4-phosphate + Formate (R07281, EC 4.1.99.12). Catalysed by 3,4-dihydroxy 2-butanone 4-phosphate synthase / GTP cyclohydrolase II: ribBA.
(6) 5-Amino-6-(1-D-ribitylamino)uracil + L-3,4-Dihydroxybutan-2-one 4-phosphate => 6,7-Dimethyl-8-(D-ribityl)lumazine. 5-Amino-6-(1-D-ribitylamino)uracil + L-3,4-Dihydroxybutan-2-one 4-phosphate <=> 6,7-Dimethyl-8-(D-ribityl)lumazine + 2 H2O + Orthophosphate (R04457, EC 2.5.1.78). Catalysed by 6,7-dimethyl-8-ribityllumazine synthase: ribH (I41_31740).
(7) 6,7-Dimethyl-8-(D-ribityl)lumazine => Riboflavin. 2 6,7-Dimethyl-8-(D-ribityl)lumazine <=> Riboflavin + 5-Amino-6-(1-D-ribitylamino)uracil (R00066, EC 2.5.1.9). Catalysed by riboflavin synthase: ribE (I41_42010).
(8) Riboflavin => FMN. ATP + Riboflavin <=> ADP + FMN (R00549, EC 2.7.1.26). Catalysed by riboflavin kinase / FMN adenylyltransferase: ribF (I41_41820).
(9) FMN => FAD. ATP + FMN <=> Diphosphate + FAD (R00161, EC 2.7.7.2). Catalysed by riboflavin kinase / FMN adenylyltransferase: ribF.

## Pimeloyl-ACP biosynthesis, BioC-BioH pathway, malonyl-ACP => pimeloyl-ACP (module M00572, partly present)
(1) Malonyl-[acyl-carrier protein] => Malonyl-[acp] methyl ester. Reaction R09543. No gene is listed for this step.
(2) Malonyl-[acp] methyl ester => 3-Ketoglutaryl-[acp] methyl ester. Malonyl-[acp] methyl ester + Malonyl-[acyl-carrier protein] <=> 3-Ketoglutaryl-[acp] methyl ester + CO2 + Acyl-carrier protein (R10115, EC 2.3.1.179). Catalysed by 3-oxoacyl-[acyl-carrier-protein] synthase II: fabF_1 (I41_00980), fabF_2 (I41_01940), I41_17420, fabF_3 (I41_18700), fabF_4 (I41_45910), fabF_5 (I41_46000).
(3) 3-Ketoglutaryl-[acp] methyl ester => 3-Hydroxyglutaryl-[acp] methyl ester. 3-Ketoglutaryl-[acp] methyl ester + NADPH + H+ <=> 3-Hydroxyglutaryl-[acp] methyl ester + NADP+ (R10116, EC 1.1.1.100). Catalysed by 3-oxoacyl-[acyl-carrier protein] reductase: I41_10120, fabG_2 (I41_11230), fabG_6 (I41_36580), fabG_7 (I41_45890), I41_46800.
(4) 3-Hydroxyglutaryl-[acp] methyl ester => Enoylglutaryl-[acp] methyl ester. 3-Hydroxyglutaryl-[acp] methyl ester <=> Enoylglutaryl-[acp] methyl ester + H2O (R10117, EC 4.2.1.59). Catalysed by 3-hydroxyacyl-[acyl-carrier-protein] dehydratase: fabZ_1 (I41_01910), fabZ_2 (I41_01930), fabZ_3 (I41_18740), fabZ_4 (I41_42950).
(5) Enoylglutaryl-[acp] methyl ester => Glutaryl-[acp] methyl ester. Enoylglutaryl-[acp] methyl ester + NADPH + H+ <=> Glutaryl-[acp] methyl ester + NADP+ (R10118, EC 1.3.1.10). Catalysed by enoyl-[acyl-carrier protein] reductase I: fabI_1 (I41_18750), fabI_2 (I41_31340).
(6) Glutaryl-[acp] methyl ester => 3-Ketopimeloyl-[acp] methyl ester. Glutaryl-[acp] methyl ester + Malonyl-[acyl-carrier protein] <=> 3-Ketopimeloyl-[acp] methyl ester + CO2 + Acyl-carrier protein (R10119, EC 2.3.1.179). Catalysed by 3-oxoacyl-[acyl-carrier-protein] synthase II: fabF_1, fabF_2, I41_17420, fabF_3, fabF_4, fabF_5.
(7) 3-Ketopimeloyl-[acp] methyl ester => 3-Hydroxypimeloyl-[acp] methyl ester. 3-Ketopimeloyl-[acp] methyl ester + NADPH + H+ <=> 3-Hydroxypimeloyl-[acp] methyl ester + NADP+ (R10120, EC 1.1.1.100). Catalysed by 3-oxoacyl-[acyl-carrier protein] reductase: I41_10120, fabG_2, fabG_6, fabG_7, I41_46800.
(8) 3-Hydroxypimeloyl-[acp] methyl ester => Enoylpimeloyl-[acp] methyl ester. 3-Hydroxypimeloyl-[acp] methyl ester <=> Enoylpimeloyl-[acp] methyl ester + H2O (R10121, EC 4.2.1.59). Catalysed by 3-hydroxyacyl-[acyl-carrier-protein] dehydratase: fabZ_1, fabZ_2, fabZ_3, fabZ_4.
(9) Enoylpimeloyl-[acp] methyl ester => Pimeloyl-[acyl-carrier protein] methyl ester. Enoylpimeloyl-[acp] methyl ester + NADPH + H+ <=> Pimeloyl-[acyl-carrier protein] methyl ester + NADP+ (R10122, EC 1.3.1.10). Catalysed by enoyl-[acyl-carrier protein] reductase I: fabI_1, fabI_2.
(10) Pimeloyl-[acyl-carrier protein] methyl ester => Pimeloyl-[acyl-carrier protein]. Reaction R09725. No gene is listed for this step.

## De novo pyrimidine biosynthesis, glutamine (+ PRPP) => UMP (module M00051, partly present)
(1) L-Glutamine => Carbamoyl phosphate. 2 ATP + L-Glutamine + HCO3- + H2O <=> 2 ADP + Orthophosphate + L-Glutamate + Carbamoyl phosphate (R00575, EC 6.3.5.5). Catalysed by carbamoyl-phosphate synthase large subunit: carB (I41_55390); carbamoyl-phosphate synthase small subunit: carA (I41_13000).
(2) Carbamoyl phosphate => N-Carbamoyl-L-aspartate. Carbamoyl phosphate + L-Aspartate <=> Orthophosphate + N-Carbamoyl-L-aspartate (R01397, EC 2.1.3.2). Catalysed by aspartate carbamoyltransferase catalytic subunit: pyrB (I41_34970).
(3) N-Carbamoyl-L-aspartate => (S)-Dihydroorotate. (S)-Dihydroorotate + H2O <=> N-Carbamoyl-L-aspartate (R01993, EC 3.5.2.3). Catalysed by dihydroorotase: allB_1 (I41_05510).
(4) (S)-Dihydroorotate => Orotate. (S)-Dihydroorotate + NAD+ <=> Orotate + H+ + NADH (R01869, EC 1.3.1.14). Catalysed by dihydroorotate dehydrogenase electron transfer subunit: pyrK (I41_35470); dihydroorotate dehydrogenase (NAD+) catalytic subunit: pyrD (I41_20290).
(5) Orotate + 5-Phospho-alpha-D-ribose 1-diphosphate => Orotidine 5'-phosphate. Orotidine 5'-phosphate + Diphosphate <=> Orotate + 5-Phospho-alpha-D-ribose 1-diphosphate (R01870, EC 2.4.2.10). Catalysed by orotate phosphoribosyltransferase: pyrE (I41_51270).
(6) Orotidine 5'-phosphate => UMP. Orotidine 5'-phosphate <=> UMP + CO2 (R00965, EC 4.1.1.23). Catalysed by orotidine-5'-phosphate decarboxylase: I41_06690.

## Thiamine biosynthesis, prokaryotes, AIR (+ DXP/tyrosine) => TMP/TPP (module M00127, partly present)
(1) Sulfur-carrier protein => Adenylyl-[sulfur-carrier protein]. Sulfur-carrier protein + ATP <=> Adenylyl-[sulfur-carrier protein] + Diphosphate (R07459, EC 2.7.7.73). Catalysed by sulfur carrier protein ThiS adenylyltransferase: I41_09140.
(2) Adenylyl-[sulfur-carrier protein] => Thiocarboxy-[sulfur-carrier protein]. Reaction R07461. No gene is listed for this step.
(3) New starting compound: L-Tyrosine => Iminoglycine. Reaction R10246. No gene is listed for this step.
(4) 1-Deoxy-D-xylulose 5-phosphate + Iminoglycine + Thiocarboxy-[sulfur-carrier protein] => 2-[(2R,5Z)-2-Carboxy-4-methylthiazol-5(2H)-ylidene]ethyl phosphate. 1-Deoxy-D-xylulose 5-phosphate + Iminoglycine + Thiocarboxy-[sulfur-carrier protein] <=> 2-[(2R,5Z)-2-Carboxy-4-methylthiazol-5(2H)-ylidene]ethyl phosphate + Sulfur-carrier protein + 2 H2O (R10247, EC 2.8.1.10). Catalysed by thiazole synthase: thiG (I41_45160).
(5) 2-[(2R,5Z)-2-Carboxy-4-methylthiazol-5(2H)-ylidene]ethyl phosphate => 2-(2-Carboxy-4-methylthiazol-5-yl)ethyl phosphate. Reaction R09977. No gene is listed for this step.
(6) New starting compound: Aminoimidazole ribotide => 4-Amino-2-methyl-5-(phosphooxymethyl)pyrimidine. Aminoimidazole ribotide + S-Adenosyl-L-methionine <=> 4-Amino-2-methyl-5-(phosphooxymethyl)pyrimidine + 5'-Deoxyadenosine + L-Methionine + Formate + CO (R03472, EC 4.1.99.17). Catalysed by phosphomethylpyrimidine synthase: thiC (I41_35840).
(7) 4-Amino-2-methyl-5-(phosphooxymethyl)pyrimidine => 4-Amino-5-hydroxymethyl-2-methylpyrimidine diphosphate. Reaction R04509. No gene is listed for this step.
(8) 4-Amino-5-hydroxymethyl-2-methylpyrimidine diphosphate + 2-(2-Carboxy-4-methylthiazol-5-yl)ethyl phosphate => Thiamin monophosphate. 4-Amino-5-hydroxymethyl-2-methylpyrimidine diphosphate + 2-(2-Carboxy-4-methylthiazol-5-yl)ethyl phosphate <=> Thiamin monophosphate + Diphosphate + CO2 (R10712, EC 2.5.1.3). Catalysed by thiamine-phosphate pyrophosphorylase: thiE (I41_45500).
(9) Thiamin monophosphate => Thiamin diphosphate. ATP + Thiamin monophosphate <=> ADP + Thiamin diphosphate (R00617, EC 2.7.4.16). Catalysed by thiamine-monophosphate kinase: thiL (I41_20010).

## Menaquinone biosynthesis, futalosine pathway (module M00930, partly present)
(1) Chorismate => 3-[(1-Carboxyvinyl)oxy]benzoate. Chorismate <=> 3-[(1-Carboxyvinyl)oxy]benzoate + H2O (R10666, EC 4.2.1.151). Catalysed by chorismate dehydratase: mqnA (I41_31050).
(2) 3-[(1-Carboxyvinyl)oxy]benzoate => 6-Amino-6-deoxyfutalosine. S-Adenosyl-L-methionine + 3-[(1-Carboxyvinyl)oxy]benzoate + H2O <=> 6-Amino-6-deoxyfutalosine + L-Methionine + HCO3- (R10667, EC 2.5.1.120). Catalysed by aminodeoxyfutalosine synthase: mqnE_2 (I41_41710).
(3) 6-Amino-6-deoxyfutalosine => Futalosine. 6-Amino-6-deoxyfutalosine + H2O <=> Futalosine + Ammonia (R10695, EC 3.5.4.40). Catalysed by aminodeoxyfutalosine deaminase: I41_31010.
(4) Futalosine => Dehypoxanthine futalosine. Reaction R08587. No gene is listed for this step.
(5) Dehypoxanthine futalosine => Cyclic dehypoxanthine futalosine. Dehypoxanthine futalosine + S-Adenosyl-L-methionine <=> Cyclic dehypoxanthine futalosine + 5'-Deoxyadenosine + L-Methionine (R08588, EC 1.21.98.1). Catalysed by cyclic dehypoxanthinyl futalosine synthase: mqnE_1 (I41_31040).
(6) Cyclic dehypoxanthine futalosine => 1,4-Dihydroxy-6-naphthoate. Cyclic dehypoxanthine futalosine <=> 1,4-Dihydroxy-6-naphthoate + Glycerone (R08589, EC 4.1.99.29). Catalysed by 5,8-dihydroxy-2-naphthoate synthase: mqnD (I41_14500).

## Methanofuran biosynthesis (module M00935, partly present)
(1) D-Glyceraldehyde 3-phosphate => (5-Formylfuran-3-yl)methyl phosphate. (5-Formylfuran-3-yl)methyl phosphate + Orthophosphate + 2 H2O <=> 2 D-Glyceraldehyde 3-phosphate (R10935, EC 4.2.3.153). Catalysed by (5-formylfuran-3-yl)methyl phosphate synthase: I41_43990.
(2) (5-Formylfuran-3-yl)methyl phosphate => [5-(Aminomethyl)furan-3-yl]methyl phosphate. Reaction R11038. No gene is listed for this step.
(3) [5-(Aminomethyl)furan-3-yl]methyl phosphate => [5-(Aminomethyl)furan-3-yl]methyl diphosphate. [5-(Aminomethyl)furan-3-yl]methyl phosphate + ATP <=> [5-(Aminomethyl)furan-3-yl]methyl diphosphate + ADP (R11039, EC 2.7.4.31). Catalysed by 5-(aminomethyl)-3-furanmethanol phosphate kinase: I41_29920.
(4) New starting compound: L-Tyrosine => Tyramine. Reaction R00736. No gene is listed for this step.
(5) Tyramine => gamma-Glutamyltyramine. ATP + Tyramine + L-Glutamate <=> ADP + Orthophosphate + gamma-Glutamyltyramine (R10902, EC 6.3.4.24). Catalysed by tyramine---L-glutamate ligase: I41_29940.
(6) [5-(Aminomethyl)furan-3-yl]methyl diphosphate + gamma-Glutamyltyramine => (4-{4-[2-(gamma-L-Glutamylamino)ethyl]phenoxymethyl}furan-2-yl)methanamine. [5-(Aminomethyl)furan-3-yl]methyl diphosphate + gamma-Glutamyltyramine <=> (4-{4-[2-(gamma-L-Glutamylamino)ethyl]phenoxymethyl}furan-2-yl)methanamine + Diphosphate (R11040, EC 2.5.1.131). Catalysed by (4-(4-[2-(gamma-L-glutamylamino)ethyl]phenoxymethyl)furan-2-yl)methanamine synthase: I41_29930.

## C1-unit interconversion, prokaryotes (module M00140, partly present)
(1) Tetrahydrofolate => 5,10-Methylenetetrahydrofolate. 5,10-Methylenetetrahydrofolate + Glycine + H2O <=> Tetrahydrofolate + L-Serine (R00945, EC 2.1.2.1). Catalysed by glycine hydroxymethyltransferase: glyA (I41_51190).
(2) 5,10-Methylenetetrahydrofolate <=> 5,10-Methenyltetrahydrofolate. 5,10-Methylenetetrahydrofolate + NADP+ <=> 5,10-Methenyltetrahydrofolate + NADPH (R01220, EC 1.5.1.5). Catalysed by methylenetetrahydrofolate/methylenetetrahydromethanopterin dehydrogenase (NADP+): mtdA (I41_06160); methylenetetrahydrofolate dehydrogenase (NADP+) / methenyltetrahydrofolate cyclohydrolase: folD (I41_00850).
(3) 5,10-Methenyltetrahydrofolate <=> 10-Formyltetrahydrofolate. 5,10-Methenyltetrahydrofolate + H2O <=> 10-Formyltetrahydrofolate + H+ (R01655, EC 3.5.4.9). Catalysed by methylenetetrahydrofolate dehydrogenase (NADP+) / methenyltetrahydrofolate cyclohydrolase: folD.
(4) 10-Formyltetrahydrofolate => Tetrahydrofolate. Reaction R00943. No gene is listed for this step.

## Pantothenate biosynthesis, valine/L-aspartate => pantothenate (module M00119, partly present)
(1) L-Valine <=> 3-Methyl-2-oxobutanoic acid. L-Valine + 2-Oxoglutarate <=> 3-Methyl-2-oxobutanoic acid + L-Glutamate (R01214, EC 2.6.1.42). Catalysed by branched-chain amino acid aminotransferase: ilvE_1 (I41_16790), ilvE_2 (I41_17330), ilvE_3 (I41_39660).
(2) 3-Methyl-2-oxobutanoic acid => 2-Dehydropantoate. 5,10-Methylenetetrahydrofolate + 3-Methyl-2-oxobutanoic acid + H2O <=> Tetrahydrofolate + 2-Dehydropantoate (R01226, EC 2.1.2.11). Catalysed by 3-methyl-2-oxobutanoate hydroxymethyltransferase: panB (I41_10700).
(3) 2-Dehydropantoate => (R)-Pantoate. Reaction R02472. No gene is listed for this step.
(4) New starting compound: L-Aspartate => beta-Alanine. Reaction R00489. No gene is listed for this step.
(5) (R)-Pantoate + beta-Alanine => Pantothenate. ATP + (R)-Pantoate + beta-Alanine <=> AMP + Diphosphate + Pantothenate (R02473, EC 6.3.2.1). Catalysed by pantoate--beta-alanine ligase: panC (I41_53790).

## Lipoic acid biosynthesis, plants and bacteria, octanoyl-ACP => dihydrolipoyl-E2/H (module M00881, partly present)
(1) Octanoyl-[acp] => [Lipoyl-carrier protein E2]-N6-octanoyl-L-lysine. Reaction R12427. No gene is listed for this step.
(2) [Lipoyl-carrier protein E2]-N6-octanoyl-L-lysine => Enzyme N6-(dihydrolipoyl)lysine. [Lipoyl-carrier protein E2]-N6-octanoyl-L-lysine + [Fe-S] cluster scaffold protein carrying a [4Fe-4S]2+ cluster + 2 S-Adenosyl-L-methionine + 2 Reduced [2Fe-2S] ferredoxin + 8 H+ <=> Enzyme N6-(dihydrolipoyl)lysine + [Fe-S] cluster scaffold protein + 2 Hydrogen sulfide + 4 Fe2+ + 2 L-Methionine + 2 5'-Deoxyadenosine + 2 Oxidized [2Fe-2S] ferredoxin (R12423, EC 2.8.1.8). Catalysed by lipoyl synthase: lipA (I41_29500).
(3) From the substrate of step 1: Octanoyl-[acp] => [Glycine cleavage system H]-N6-octanoyl-L-lysine. Octanoyl-[acp] + Glycine cleavage system H <=> [Glycine cleavage system H]-N6-octanoyl-L-lysine + Acyl-carrier protein (R12428, EC 2.3.1.181). Catalysed by lipoyl(octanoyl) transferase: lipM (I41_46180).
(4) [Glycine cleavage system H]-N6-octanoyl-L-lysine => Dihydrolipoylprotein. [Glycine cleavage system H]-N6-octanoyl-L-lysine + [Fe-S] cluster scaffold protein carrying a [4Fe-4S]2+ cluster + 2 S-Adenosyl-L-methionine + 2 Reduced [2Fe-2S] ferredoxin + 8 H+ <=> Dihydrolipoylprotein + [Fe-S] cluster scaffold protein + 2 Hydrogen sulfide + 4 Fe2+ + 2 L-Methionine + 2 5'-Deoxyadenosine + 2 Oxidized [2Fe-2S] ferredoxin (R12424, EC 2.8.1.8). Catalysed by lipoyl synthase: lipA.

## Further reactions
  Uroporphyrinogen III => Precorrin 2. 2 S-Adenosyl-L-methionine + Uroporphyrinogen III <=> 2 S-Adenosyl-L-homocysteine + Precorrin 2 (R03194, EC 2.1.1.107). Catalysed by uroporphyrinogen III methyltransferase / synthase: nasF.
  Sirohydrochlorin => Cobalt-sirohydrochlorin. Sirohydrochlorin + Cobalt ion <=> Cobalt-sirohydrochlorin + 2 H+ (R05807, EC 4.99.1.3). Catalysed by sirohydrochlorin cobalto/nickelchelatase: cbiX (I41_29610).
  Cobalt-dihydro-precorrin 6 => Cobalt-precorrin 7. Cobalt-dihydro-precorrin 6 + S-Adenosyl-L-methionine <=> Cobalt-precorrin 7 + S-Adenosyl-L-homocysteine + CO2 (R07774, EC 2.1.1.196). Catalysed by precorrin-6B C5,15-methyltransferase / cobalt-precorrin-6B C5,C15-methyltransferase: cobL (I41_21720).
  Cobalt-precorrin 7 => Cobalt-precorrin 8. Cobalt-precorrin 7 + S-Adenosyl-L-methionine <=> Cobalt-precorrin 8 + S-Adenosyl-L-homocysteine (R07775, EC 2.1.1.289). Catalysed by precorrin-6B C5,15-methyltransferase / cobalt-precorrin-6B C5,C15-methyltransferase: cobL.
  Precorrin 6Y => Precorrin 8X. 2 S-Adenosyl-L-methionine + Precorrin 6Y <=> 2 S-Adenosyl-L-homocysteine + Precorrin 8X + CO2 (R05149, EC 2.1.1.132). Catalysed by precorrin-6B C5,15-methyltransferase / cobalt-precorrin-6B C5,C15-methyltransferase: cobL.
  Demethylmenaquinol => Menaquinol. Demethylmenaquinol + S-Adenosyl-L-methionine <=> Menaquinol + S-Adenosyl-L-homocysteine (R09736, EC 2.1.1.163). Catalysed by demethylmenaquinone methyltransferase / 2-methoxy-6-polyprenyl-1,4-benzoquinol methylase: ubiE_4 (I41_41740).
  4-Hydroxybenzoate + all-trans-Polyprenyl diphosphate => 4-Hydroxy-3-polyprenylbenzoate. all-trans-Polyprenyl diphosphate + 4-Hydroxybenzoate <=> 4-Hydroxy-3-polyprenylbenzoate + Diphosphate (R05000, EC 2.5.1.39). Catalysed by 4-hydroxybenzoate polyprenyltransferase: I41_41720.
  4-Hydroxy-3-polyprenylbenzoate => 2-Polyprenylphenol. 2-Polyprenylphenol + CO2 <=> 4-Hydroxy-3-polyprenylbenzoate (R04985, EC 4.1.1.98). Catalysed by 4-hydroxy-3-polyprenylbenzoate decarboxylase: I41_05660; flavin prenyltransferase: I41_41730.
  2-Methoxy-6-all-trans-polyprenyl-1,4-benzoquinol => 5-Methoxy-2-methyl-3-(all-trans-polyprenyl)benzene-1,4-diol. S-Adenosyl-L-methionine + 2-Methoxy-6-all-trans-polyprenyl-1,4-benzoquinol <=> S-Adenosyl-L-homocysteine + 5-Methoxy-2-methyl-3-(all-trans-polyprenyl)benzene-1,4-diol (R09737, EC 2.1.1.201). Catalysed by demethylmenaquinone methyltransferase / 2-methoxy-6-polyprenyl-1,4-benzoquinol methylase: ubiE_4.
  Cob(II)yrinate a,c diamide => Adenosyl cobyrinate a,c diamide. 2 ATP + 2 Cob(II)yrinate a,c diamide + [Reduced NADPH---hemoprotein reductase] <=> 2 Triphosphate + 2 Adenosyl cobyrinate a,c diamide + [Oxidized NADPH---hemoprotein reductase] (R12184, EC 2.5.1.17). Catalysed by cob(I)alamin adenosyltransferase: yvqK (I41_04340).
  D-Fructose 6-phosphate => D-Mannose 6-phosphate. D-Mannose 6-phosphate <=> D-Fructose 6-phosphate (R00772, EC 5.3.1.8). Catalysed by mannose-6-phosphate isomerase: gmuF (I41_35500).
  6-(Hydroxymethyl)-7,8-dihydropterin => Dihydropteroate. 6-(Hydroxymethyl)-7,8-dihydropterin + 4-Aminobenzoate <=> Dihydropteroate + H2O (R03066, EC 2.5.1.15). Catalysed by dihydropteroate synthase: folP (I41_13110).
  6-Hydroxymethyl-7,8-dihydropterin diphosphate => Dihydropteroate. 6-Hydroxymethyl-7,8-dihydropterin diphosphate + 4-Aminobenzoate <=> Diphosphate + Dihydropteroate (R03067, EC 2.5.1.15). Catalysed by dihydropteroate synthase: folP.
  Dihydropteroate => Dihydrofolate. ATP + Dihydropteroate + L-Glutamate <=> ADP + Orthophosphate + Dihydrofolate (R02237, EC 6.3.2.12, 6.3.2.17). Catalysed by dihydrofolate synthase / folylpolyglutamate synthase: I41_10920.
  Dihydrofolate <=> Tetrahydrofolate. Tetrahydrofolate + NAD+ <=> Dihydrofolate + NADH + H+ (R00936, EC 1.5.1.3). Catalysed by dihydrofolate reductase: dfrA (I41_51870).
  Dihydrofolate <=> Tetrahydrofolate. Tetrahydrofolate + NADP+ <=> Dihydrofolate + NADPH + H+ (R00939, EC 1.5.1.3). Catalysed by dihydrofolate reductase: dfrA.
  UDP-glucose => UDP-glucuronate. UDP-glucose + H2O + 2 NAD+ <=> UDP-glucuronate + 2 NADH + 2 H+ (R00286, EC 1.1.1.22). Catalysed by UDPglucose 6-dehydrogenase: tuaD (I41_02000).
  L-Gulonate => L-Gulono-1,4-lactone. L-Gulono-1,4-lactone + H2O <=> L-Gulonate (R02933, EC 3.1.1.17). Catalysed by gluconolactonase: gnl (I41_47920).
  2-Oxo-3-hydroxy-4-phosphobutanoate <=> O-Phospho-4-hydroxy-L-threonine. O-Phospho-4-hydroxy-L-threonine + 2-Oxoglutarate <=> 2-Oxo-3-hydroxy-4-phosphobutanoate + L-Glutamate (R05085, EC 2.6.1.52). Catalysed by phosphoserine aminotransferase: serC (I41_41700).
  3-Amino-2-oxopropyl phosphate => Pyridoxine phosphate. 3-Amino-2-oxopropyl phosphate + 1-Deoxy-D-xylulose 5-phosphate <=> Pyridoxine phosphate + Orthophosphate + 2 H2O (R05838, EC 2.6.99.2). Catalysed by pyridoxine 5-phosphate synthase: pdxJ (I41_29270).
  Thiamin monophosphate => Thiamine. Thiamin monophosphate + H2O <=> Thiamine + Orthophosphate (R02135, EC 3.1.3.1). Catalysed by alkaline phosphatase: phoA_1 (I41_05280).
  (2R)-O-Phospho-3-sulfolactate => (2R)-3-Sulfolactate. (2R)-O-Phospho-3-sulfolactate + H2O <=> (2R)-3-Sulfolactate + Orthophosphate (R05789, EC 3.1.3.71). Catalysed by 2-phosphosulfolactate phosphatase: comB (I41_41750).
  3-Aminopropanal => beta-Alanine. 3-Aminopropanal + NAD+ + H2O <=> beta-Alanine + NADH + H+ (R00904, EC 1.2.1.3). Catalysed by aldehyde dehydrogenase (NAD+): puuC (I41_17990).
  8-Amino-7-(carboxyamino)nonanoate => Dethiobiotin. 8-Amino-7-(carboxyamino)nonanoate + ATP <=> Dethiobiotin + ADP + Orthophosphate (R12934, EC 6.3.3.3). Catalysed by dethiobiotin synthetase: bioD1.
  Sirohydrochlorin => Nickel-sirohydrochlorin. Sirohydrochlorin + Nickel(2+) <=> Nickel-sirohydrochlorin + 2 H+ (R11626, EC 4.99.1.11). Catalysed by sirohydrochlorin cobalto/nickelchelatase: cbiX.
  7,8-Dihydroneopterin 3'-triphosphate => 7,8-Dihydroneopterin. 7,8-Dihydroneopterin 3'-triphosphate + 3 H2O <=> 7,8-Dihydroneopterin + 3 Orthophosphate (R04620, EC 3.1.3.1). Catalysed by alkaline phosphatase: phoA_1; alkaline phosphatase D: phoD (I41_45180).
  Chorismate => 4-Amino-4-deoxychorismate. Chorismate + L-Glutamine <=> 4-Amino-4-deoxychorismate + L-Glutamate (R01716, EC 2.6.1.85). Catalysed by para-aminobenzoate synthetase component I: pabB (I41_29370).
  Phylloquinone => Phylloquinol. Phylloquinone + NADH + H+ <=> Phylloquinol + NAD+ (R03816, EC 1.6.5.2). Catalysed by NAD(P)H dehydrogenase (quinone): pnpB (I41_03270).
  Heme => Heme O. Heme + H2O + trans,trans-Farnesyl diphosphate <=> Heme O + Diphosphate (R07411, EC 2.5.1.141). Catalysed by heme o synthase: ctaB1 (I41_42260).
  Heme O => Heme A. Heme O + H2O + 2 Acceptor <=> Heme A + 2 Reduced acceptor (R07412, EC 1.17.99.9). Catalysed by heme a synthase: ctaA (I41_42270).
  GTP => 7,8-Dihydroneopterin 3'-triphosphate. GTP + H2O <=> 7,8-Dihydroneopterin 3'-triphosphate + Formate (R00424, EC 3.5.4.16). Catalysed by GTP cyclohydrolase IA: folE (I41_20580).
  7,8-Dihydroneopterin 3'-triphosphate => 6-Pyruvoyltetrahydropterin. 7,8-Dihydroneopterin 3'-triphosphate <=> 6-Pyruvoyltetrahydropterin + Triphosphate (R04286, EC 4.2.3.12). Catalysed by 6-pyruvoyltetrahydropterin/6-carboxytetrahydropterin synthase: I41_11400, queD (I41_42100).
  4-Methyl-5-(2-phosphooxyethyl)thiazole + 4-Amino-5-hydroxymethyl-2-methylpyrimidine diphosphate => Thiamin monophosphate. 4-Amino-5-hydroxymethyl-2-methylpyrimidine diphosphate + 4-Methyl-5-(2-phosphooxyethyl)thiazole <=> Diphosphate + Thiamin monophosphate (R03223, EC 2.5.1.3). Catalysed by thiamine-phosphate pyrophosphorylase: thiE.
  Menaquinone => Menaquinol. Menaquinone + H+ + NADH <=> Menaquinol + NAD+ (R02964, EC 1.6.5.2). Catalysed by NAD(P)H dehydrogenase (quinone): pnpB.
  NAD+ => NADP+. ATP + NAD+ <=> ADP + NADP+ (R00104, EC 2.7.1.23). Catalysed by NAD+ kinase: ppnK (I41_35770).
  Dihydrofolate <=> Folate. Dihydrofolate + NAD+ <=> Folate + NADH + H+ (R02235, EC 1.5.1.3). Catalysed by dihydrofolate reductase: dfrA.
  Folate => Tetrahydrofolate. Tetrahydrofolate + 2 NAD+ <=> Folate + 2 NADH + 2 H+ (R00937, EC 1.5.1.3). Catalysed by dihydrofolate reductase: dfrA.
  Tetrahydrofolate <=> THF-L-glutamate. ATP + Tetrahydrofolate + L-Glutamate <=> ADP + Orthophosphate + THF-L-glutamate (R00942, EC 6.3.2.17). Catalysed by dihydrofolate synthase / folylpolyglutamate synthase: I41_10920.
  Folate => Tetrahydrofolate. Tetrahydrofolate + 2 NADP+ <=> Folate + 2 NADPH + 2 H+ (R00940, EC 1.5.1.3). Catalysed by dihydrofolate reductase: dfrA.
  Dihydrofolate <=> Folate. Dihydrofolate + NADP+ <=> Folate + NADPH + H+ (R02236, EC 1.5.1.3). Catalysed by dihydrofolate reductase: dfrA.
  Enzyme N6-(dihydrolipoyl)lysine <=> Enzyme N6-(lipoyl)lysine. Enzyme N6-(dihydrolipoyl)lysine + NAD+ <=> Enzyme N6-(lipoyl)lysine + NADH + H+ (R07618, EC 1.8.1.4). Catalysed by dihydrolipoyl dehydrogenase: lpdA (I41_53950).
  L-Methionine => S-Adenosyl-L-methionine. Orthophosphate + Diphosphate + S-Adenosyl-L-methionine <=> ATP + L-Methionine + H2O (R00177, EC 2.5.1.6). Catalysed by S-adenosylmethionine synthetase: metK (I41_45670).
  Cob(I)alamin => Cobamide coenzyme. ATP + Cob(I)alamin <=> Triphosphate + Cobamide coenzyme (R01492, EC 2.5.1.17). Catalysed by cob(I)alamin adenosyltransferase: yvqK.
  5,6,7,8-Tetrahydromethanopterin => Tetrahydrosarcinapterin. ATP + 5,6,7,8-Tetrahydromethanopterin + L-Glutamate <=> ADP + Orthophosphate + Tetrahydrosarcinapterin (R09594, EC 6.3.2.33). Catalysed by tetrahydromethanopterin:alpha-L-glutamate ligase: lysX (I41_11720).
  L-Cysteine => [Enzyme]-S-sulfanylcysteine. [Enzyme]-cysteine + L-Cysteine <=> [Enzyme]-S-sulfanylcysteine + L-Alanine (R07460, EC 2.8.1.7). Catalysed by cysteine desulfurase: iscS (I41_22480), nifS (I41_55680).
  Octanoic acid => [Lipoyl-carrier protein E2]-N6-octanoyl-L-lysine. ATP + Octanoic acid + Lipoyl-carrier protein E2 <=> [Lipoyl-carrier protein E2]-N6-octanoyl-L-lysine + AMP + Diphosphate (R12429, EC 6.3.1.20). Catalysed by lipoate---protein ligase: lplA (I41_52910).
  7,8-Dihydrobiopterin => Tetrahydrobiopterin. Tetrahydrobiopterin + NADP+ <=> 7,8-Dihydrobiopterin + NADPH + H+ (R11765, EC 1.5.1.3). Catalysed by dihydrofolate reductase: dfrA.
  THF-polyglutamate <=> THF-polyglutamate. ATP + THF-polyglutamate(n) + L-Glutamate <=> ADP + Orthophosphate + THF-polyglutamate(n+1) (R04241, EC 6.3.2.17). Catalysed by dihydrofolate synthase / folylpolyglutamate synthase: I41_10920.

## Modules complete in this genome
  Adenine ribonucleotide biosynthesis, IMP => ADP,ATP (M00049)
  Pyrimidine ribonucleotide biosynthesis, UMP => UDP/UTP,CDP/CTP (M00052)
  NAD biosynthesis, aspartate => quinolinate => NAD (M00115)
  Coenzyme A biosynthesis, pantothenate => CoA (M00120)
  Biotin biosynthesis, pimeloyl-ACP/CoA => biotin (M00123)
  Molybdenum cofactor biosynthesis, GTP => molybdenum cofactor (M00880)
  Heme biosynthesis, bacteria, glutamyl-tRNA => coproporphyrin III => heme (M00926)
